One subsystem of CS_bin_15_pep (JianfengLiu1/Biohydrogen_GEMs_iMeta), a genome-scale metabolic model of an organism or community that the file does not name: 13 reactions and 2 genes.
The model file names no subsystems; reactions are grouped by the subsystem or pathway that their identifiers have in BiGG, VMH, KEGG or MetaCyc, so a group may be only a fragment of its pathway.

1. Isoleucine transaminase, EC 2.6.1.42
   2-Oxoglutarate + L-Isoleucine <-> (S)-3-Methyl-2-oxopentanoate + L-Glutamate  (cytosol)
   Genes: CS_bin_15_GM001637

2. Leucine transaminase, EC 2.6.1.42, 2.6.1.6, 2.6.1.67
   2-Oxoglutarate + L-Leucine <-> 4-Methyl-2-oxopentanoate + L-Glutamate  (cytosol)
   Genes: CS_bin_15_GM001637

3. Valine transaminase, EC 2.6.1.42, 2.6.1.6
   2-Oxoglutarate + L-Valine <-> 3-Methyl-2-oxobutanoate + L-Glutamate  (cytosol)
   Genes: CS_bin_15_GM001637

4. 2-isopropylmalate synthase, EC 2.3.3.13
   3-Methyl-2-oxobutanoate + Acetyl-CoA + H2O -> 3-Carboxy-3-hydroxy-4-methylpentanoate + CoA + H+  (cytosol)

5. L-threonine deaminase, EC 4.3.1.19
   L-Threonine -> 2-Oxobutanoate + Ammonium  (cytosol)
   Genes: CS_bin_15_GM000254

6. 2-aceto-2-hydroxybutanoate synthase, EC 2.2.1.6
   2-Oxobutanoate + H+ + Pyruvate -> (S)-2-Aceto-2-hydroxybutanoate + CO2  (cytosol)

7. Ketol-acid reductoisomerase (2-Acetolactate), EC 1.1.1.86
   (S)-2-Aceto-2-hydroxybutanoate + H+ + NADPH <-> (R)-2,3-Dihydroxy-3-methylpentanoate + NADP+  (cytosol)

8. Dihydroxy-acid dehydratase (2,3-dihydroxy-3-methylpentanoate), EC 4.2.1.9
   (R)-2,3-Dihydroxy-3-methylpentanoate -> (S)-3-Methyl-2-oxopentanoate + H2O  (cytosol)

9. Acetolactate synthase, EC 2.2.1.6
   H+ + 2 Pyruvate -> (S)-2-Acetolactate + CO2  (cytosol)

10. Ketol-acid reductoisomerase (2,3-dihydroxy-3-methylbutanoate), EC 1.1.1.383, 1.1.1.86
   (R)-2,3-Dihydroxy-3-methylbutanoate + NADP+ <-> (S)-2-Acetolactate + H+ + NADPH  (cytosol)

11. Dihydroxy-acid dehydratase (2,3-dihydroxy-3-methylbutanoate), EC 4.2.1.9
   (R)-2,3-Dihydroxy-3-methylbutanoate -> 3-Methyl-2-oxobutanoate + H2O  (cytosol)

12. 3-isopropylmalate dehydrogenase, EC 1.1.1.85
   3-Carboxy-2-hydroxy-4-methylpentanoate + NAD+ -> 3-Carboxy-4-methyl-2-oxopentanoate + H+ + NADH  (cytosol)

13. 2-Oxo-4-methyl-3-carboxypentanoate decarboxylation, EC 1.1.1.85
   3-Carboxy-4-methyl-2-oxopentanoate + H+ -> 4-Methyl-2-oxopentanoate + CO2  (cytosol)

Subsystem: Valine, leucine, and isoleucine metabolism